utex1 (iGEM-IISERP/Dry-Lab-2021): Amino sugar and nucleotide sugar metabolism
Organism: an organism or community that the file does not name
14 reactions and 11 genes.
The model file names no subsystems; reactions are grouped by the subsystem or pathway that their identifiers have in BiGG, VMH, KEGG or MetaCyc, so a group may be only a fragment of its pathway.

1. D-Glucosamine 1-phosphate 1,6-phosphomutase (rxn01485), EC 5.4.2.10
   D-Glucosamine1-phosphate ⇌ D-Glucosamine phosphate  (cytoplasm)
   Genes: M744_05710

2. N-Acetyl-D-glucosamine-6-phosphate amidohydrolase (rxn01484), EC 3.5.1.25
   H2O + N-Acetyl-D-glucosamine 6-phosphate ⇌ Acetate + D-Glucosamine phosphate  (cytoplasm)
   Genes: M744_00765

3. D-Glucosamine-6-phosphate ketol-isomerase(deaminating) (rxn00552), EC 3.5.99.6
   H2O + D-Glucosamine phosphate → NH3 + D-fructose-6-phosphate  (cytoplasm)
   Genes: M744_11150

4. Acetyl-CoA:D-glucosamine-1-phosphate N-acetyltransferase (rxn03638), EC 2.3.1.157
   Acetyl-CoA + D-Glucosamine1-phosphate → H+ + CoA + N-Acetyl-D-glucosamine1-phosphate  (cytoplasm)
   Genes: M744_01580

5. UTP:N-acetyl-alpha-D-glucosamine-1-phosphate uridylyltransferase (rxn00293), EC 2.7.7.23
   UTP + N-Acetyl-D-glucosamine1-phosphate → PPi + UDP-N-acetylglucosamine  (cytoplasm)
   Genes: M744_01580

6. UDP-N-acetyl-D-glucosamine 2-epimerase (rxn00292), EC 5.1.3.14
   H2O + UDP-N-acetylglucosamine ⇌ UDP + N-Acetyl-D-mannosamine  (cytoplasm)
   Genes: M744_00180

7. UDP-N-acetyl-D-glucosamine 2-epimerase (rxn00297), EC 5.1.3.14
   UDP-N-acetylglucosamine ⇌ UDP-N-acetyl-D-mannosamine  (cytoplasm)
   Genes: M744_00180

8. Phosphoenolpyruvate:UDP-N-acetyl-D-glucosamine (rxn00461), EC 2.5.1.7
   Phosphoenolpyruvate + UDP-N-acetylglucosamine → Phosphate + H+ + UDP-N-acetylglucosamine enolpyruvate  (cytoplasm)
   Genes: M744_13205

9. UDP-N-acetylmuramate:NADP+ oxidoreductase (rxn02284), EC 1.1.1.158
   NAD + UDP-MurNAc ⇌ H+ + NADH + UDP-N-acetylglucosamine enolpyruvate  (cytoplasm)
   Genes: M744_07780

10. UDP-N-acetylmuramate:NADP+ oxidoreductase (rxn02285), EC 1.1.1.158
   H+ + NADPH + UDP-N-acetylglucosamine enolpyruvate → NADP + UDP-MurNAc  (cytoplasm)
   Genes: M744_07780

11. UDP-6-sulfo-6-deoxyglucose sulfohydrolase (rxn04027), EC 3.13.1.1
   UDP-glucose + Sulfite → H2O + UDP-6-sulfoquinovose  (cytoplasm)
   Genes: M744_00045

12. CDPglucose 4,6-hydro-lyase (rxn01750), EC 4.2.1.45
   CDP-glucose → H2O + CDP-4-dehydro-6-deoxy-D-glucose  (cytoplasm)
   Genes: M744_02795

13. Hexosaminidase (rxn00016), EC 3.2.1.52
   H2O + Chitobiose → 2 N-Acetyl-D-glucosamine  (cytoplasm)
   Genes: M744_01240

14. N-Acetyl-D-glucosamine 6-phosphate 2-epimerase (rxn01506), EC 5.1.3.9
   N-Acetyl-D-glucosamine 6-phosphate ⇌ N-Acetylmannosamine 6-phosphate  (cytoplasm)
   Genes: M744_03905